Terpenoid backbone biosynthesis in an organism or community that the file does not name
Subsystem of The Consensus Genome-Scale Metabolic Model of Yeast (ModelSEED/ModelSEEDDatabase), a genome-scale metabolic model of an organism or community that the file does not name. It holds 36 reactions and 15 genes.

- 2 acetyl-CoA ⇌ acetoacetyl-CoA + coenzyme A in the cytoplasm. acetyl-CoA C-acetyltransferase (EC 2.3.1.9), encoded by COBRAProtein843.
- acetoacetyl-CoA + acetyl-CoA + H2O → 3-hydroxy-3-methylglutaryl-CoA + coenzyme A + H+ in the cytoplasm. hydroxymethylglutaryl CoA synthase (EC 2.3.3.10), encoded by COBRAProtein666.
- 3-hydroxy-3-methylglutaryl-CoA + 2 H+ + 2 NADPH → (R)-mevalonate + coenzyme A + 2 NADP(+) in the cytoplasm. hydroxymethylglutaryl CoA reductase (EC 1.1.1.34), encoded by COBRAProtein648 or COBRAProtein658.
- (R)-mevalonate + ATP → (R)-5-phosphomevalonic acid + ADP + H+ in the cytoplasm. mevalonate kinase (atp) (EC 2.7.1.36), encoded by COBRAProtein693.
- (R)-5-phosphomevalonic acid + ATP → (R)-5-diphosphomevalonic acid + ADP in the cytoplasm. phosphomevalonate kinase (EC 2.7.4.2), encoded by COBRAProtein695.
- (R)-5-diphosphomevalonic acid + ATP → ADP + carbon dioxide + isopentenyl diphosphate + phosphate in the cytoplasm. mevalonate pyrophoshate decarboxylase (EC 4.1.1.33), encoded by COBRAProtein756.
- isopentenyl diphosphate + prenyl diphosphate(3-) → diphosphate + geranyl diphosphate in the cytoplasm. dimethylallyltranstransferase (EC 2.5.1.1, 2.5.1.10), encoded by COBRAProtein481.
- geranyl diphosphate + isopentenyl diphosphate → farnesyl diphosphate + diphosphate in the cytoplasm. geranyltranstransferase (EC 2.5.1.1, 2.5.1.10), encoded by COBRAProtein481.
- farnesyl diphosphate + isopentenyl diphosphate → geranylgeranyl diphosphate + diphosphate in the cytoplasm. farnesyltranstransferase (EC 2.5.1.-, 2.5.1.1, 2.5.1.10, 2.5.1.29), encoded by COBRAProtein850. PMID 7665600.
- isopentenyl diphosphate ⇌ prenyl diphosphate(3-) in the cytoplasm. isopentenyl-diphosphate D-isomerase (EC 5.3.3.2), encoded by COBRAProtein859.
- (R)-mevalonate + CTP → (R)-5-phosphomevalonic acid + CDP + H+ in the cytoplasm. mevalonate kinase (ctp) (EC 2.7.1.36), encoded by COBRAProtein693.
- (R)-mevalonate + GTP → (R)-5-phosphomevalonic acid + GDP + H+ in the cytoplasm. mevalonate kinase (gtp) (EC 2.7.1.36), encoded by COBRAProtein693.
- (R)-mevalonate + UTP → (R)-5-phosphomevalonic acid + H+ + UDP in the cytoplasm. mevalonate kinase (UTP) (EC 2.7.1.36), encoded by COBRAProtein693.
- 2 acetyl-CoA ⇌ acetoacetyl-CoA + coenzyme A in the mitochondrion. acetyl-CoA C-acetyltransferase (EC 2.3.1.9), encoded by COBRAProtein843.
- acetoacetyl-CoA + acetyl-CoA + H2O → 3-hydroxy-3-methylglutaryl-CoA + coenzyme A + H+ in the mitochondrion. hydroxymethylglutaryl CoA synthase (EC 2.3.3.10), encoded by COBRAProtein666.
- 4-hydroxybenzoate + nonaprenyl diphosphate ⇌ diphosphate + 2 H+ + nonaprenyl 4-hydroxybenzoate in the cytoplasm. CAAX farnesyltransferase (EC 2.5.1.58), encoded by COBRAProtein136 and COBRAProtein523. PMID 1763050.
- farnesyl diphosphate + isopentenyl diphosphate → diphosphate + geranylgeranyl diphosphate in the lipid particle. cis-prenyltransferase step 01 (EC 2.5.1.87), encoded by COBRAProtein32 or COBRAProtein680. PMID 12702274.
- geranylgeranyl diphosphate + isopentenyl diphosphate → diphosphate + pentaprenyl diphosphate in the lipid particle. cis-prenyltransferase step 02 (EC 2.5.1.87), encoded by COBRAProtein32 or COBRAProtein680. PMID 12702274.
- isopentenyl diphosphate + pentaprenyl diphosphate → diphosphate + hexaprenyl diphosphate in the lipid particle. cis-prenyltransferase step 03 (EC 2.5.1.87), encoded by COBRAProtein32 or COBRAProtein680. PMID 12702274.
- hexaprenyl diphosphate + isopentenyl diphosphate → diphosphate + heptaprenyl diphosphate in the lipid particle. cis-prenyltransferase step 04 (EC 2.5.1.87), encoded by COBRAProtein32 or COBRAProtein680. PMID 12702274.
- heptaprenyl diphosphate + isopentenyl diphosphate → diphosphate + octaprenyl diphosphate in the lipid particle. cis-prenyltransferase step 05 (EC 2.5.1.87), encoded by COBRAProtein32 or COBRAProtein680. PMID 12702274.
- isopentenyl diphosphate + octaprenyl diphosphate → diphosphate + nonaprenyl diphosphate in the lipid particle. cis-prenyltransferase step 06 (EC 2.5.1.87), encoded by COBRAProtein32 or COBRAProtein680. PMID 12702274.
- isopentenyl diphosphate + nonaprenyl diphosphate → decaprenyl diphosphate + diphosphate in the lipid particle. cis-prenyltransferase step 07 (EC 2.5.1.87), encoded by COBRAProtein32 or COBRAProtein680. PMID 12702274.
- decaprenyl diphosphate + isopentenyl diphosphate → diphosphate + undecaprenyl diphosphate in the lipid particle. cis-prenyltransferase step 08 (EC 2.5.1.87), encoded by COBRAProtein32 or COBRAProtein680. PMID 12702274.
- isopentenyl diphosphate + undecaprenyl diphosphate → diphosphate + dodecaprenyl diphosphate in the lipid particle. cis-prenyltransferase step 09 (EC 2.5.1.87), encoded by COBRAProtein32 or COBRAProtein680. PMID 12702274.
- dodecaprenyl diphosphate + isopentenyl diphosphate → diphosphate + tridecaprenyl diphosphate in the lipid particle. cis-prenyltransferase step 10 (EC 2.5.1.87), encoded by COBRAProtein32 or COBRAProtein680. PMID 12702274.
- isopentenyl diphosphate + tridecaprenyl diphosphate → diphosphate + tetradecaprenyl diphosphate in the lipid particle. cis-prenyltransferase step 11 (EC 2.5.1.87), encoded by COBRAProtein32 or COBRAProtein680. PMID 12702274.
- isopentenyl diphosphate + tetradecaprenyl diphosphate → diphosphate + pentadecaprenyl diphosphate in the lipid particle. cis-prenyltransferase step 12 (EC 2.5.1.87), encoded by COBRAProtein32 or COBRAProtein680. PMID 12702274.
- isopentenyl diphosphate + pentadecaprenyl diphosphate → diphosphate + hexadecaprenyl diphosphate in the lipid particle. cis-prenyltransferase step 13 (EC 2.5.1.87), encoded by COBRAProtein32 or COBRAProtein680. PMID 12702274.
- hexadecaprenyl diphosphate + isopentenyl diphosphate ⇌ diphosphate + heptadecaprenyl diphosphate in the lipid particle. cis-prenyltransferase step 14 (EC 2.5.1.87), encoded by COBRAProtein32 or COBRAProtein680. PMID 12702274.
- heptadecaprenyl diphosphate + isopentenyl diphosphate ⇌ diphosphate + octadecaprenyl diphosphate in the lipid particle. cis-prenyltransferase step 15 (EC 2.5.1.87), encoded by COBRAProtein32 or COBRAProtein680. PMID 12702274.
- isopentenyl diphosphate + octadecaprenyl diphosphate → diphosphate + nonadecaprenyl diphosphate in the lipid particle. cis-prenyltransferase step 16 (EC 2.5.1.87), encoded by COBRAProtein32 or COBRAProtein680. PMID 12702274.
- isopentenyl diphosphate + nonadecaprenyl diphosphate → diphosphate + icosaprenyl diphosphate in the lipid particle. cis-prenyltransferase step 17 (EC 2.5.1.87), encoded by COBRAProtein32 or COBRAProtein680. PMID 12702274.
- icosaprenyl diphosphate + isopentenyl diphosphate → diphosphate + henicosaprenyl diphosphate in the lipid particle. cis-prenyltransferase step 18 (EC 2.5.1.87), encoded by COBRAProtein32 or COBRAProtein680. PMID 12702274.
- henicosaprenyl diphosphate + isopentenyl diphosphate → diphosphate + docosaprenyl diphosphate in the lipid particle. cis-prenyltransferase step 19 (EC 2.5.1.87), encoded by COBRAProtein32 or COBRAProtein680. PMID 12702274.
- isopentenyl diphosphate + pentaprenyl diphosphate → diphosphate + hexaprenyl diphosphate in the mitochondrion. trans-pentaprenyltranstransferase (EC 2.5.1.-), encoded by COBRAProtein33. PMID 2198286.